One subsystem of AGORA2 Klebsiella pneumoniae subsp pneumoniae HS11286, a genome-scale metabolic model of Klebsiella pneumoniae subsp pneumoniae HS11286, version 2.01: 137 reactions and 17 genes.
Reactions are grouped by the subsystem they have in other AGORA2 strains.

1. acyl-CoA dehydrogeanse (hexanoyl-CoA), irreversible
   FAD + Hexanoyl-CoA (n-C6:0CoA) => FADH2 + trans-Hex-2-enoyl-CoA  (cytoplasm)
   Genes: KPHS_11260 or KPHS_11240

2. acyl-CoA dehydrogenase (octanoyl-CoA), EC 1.3.3.6, 1.3.8.7, 1.3.8.8
   FAD + Octanoyl-CoA (n-C8:0CoA) <=> FADH2 + trans-Oct-2-enoyl-CoA  (cytoplasm)
   Genes: KPHS_11240 or KPHS_11260

3. 3-hydroxyacyl-CoA dehydratase (3-hydroxyoctanoyl-CoA), EC 4.2.1.17
   (S)-3-Hydroxyoctanoyl-CoA <=> H2O + trans-Oct-2-enoyl-CoA  (cytoplasm)
   Genes: KPHS_01860 or KPHS_37920 or KPHS_23750
   MetaNetX MNXR1867

4. acyl-CoA dehydrogenase (decanoyl-CoA), EC 1.3.99.3
   Decanoyl-CoA (n-C10:0CoA) + FAD <=> trans-Dec-2-enoyl-CoA + FADH2  (cytoplasm)
   Genes: KPHS_11240 or KPHS_11260

5. 3-hydroxyacyl-CoA dehydratase (3-hydroxydecanoyl-CoA), EC 4.2.1.17
   (S)-3-Hydroxydecanoyl-CoA <=> trans-Dec-2-enoyl-CoA + H2O  (cytoplasm)
   Genes: KPHS_01860 or KPHS_37920 or KPHS_23750
   MetaNetX MNXR1868

6. acyl-CoA dehydrogenase (dodecanoyl-CoA), EC 1.3.3.6, 1.3.8.7, 1.3.8.8
   Dodecanoyl-CoA (n-C12:0CoA) + FAD <=> trans-Dodec-2-enoyl-CoA + FADH2  (cytoplasm)
   Genes: KPHS_11260 or KPHS_11240

7. 3-hydroxyacyl-CoA dehydratase (3-hydroxydodecanoyl-CoA), EC 4.2.1.17
   (S)-3-Hydroxydodecanoyl-CoA <=> trans-Dodec-2-enoyl-CoA + H2O  (cytoplasm)
   Genes: KPHS_37920 or KPHS_01860 or KPHS_23750
   MetaNetX MNXR1869

8. 10-methyl-trans-undec-2-enoyl-ACPNAD+ oxidoreductase (A-specific), EC 1.3.1.9
   10-methyl-trans-undec-2-enoyl-ACP + H+ + NADH => 10-methyl-undecanoyl-ACP + NAD+  (cytoplasm)
   Genes: KPHS_21940
   MetaNetX MNXR27722

9. 10-methyl-undecanoyl-ACPmalonyl-[acyl-carrier-protein] C-acyltransferase (decarboxylating), EC 2.3.1.41
   10-methyl-undecanoyl-ACP + H+ + Malonyl-[acyl-carrier protein] => 12-methyl-3-oxo-tridecanoyl-ACP + acyl carrier protein + CO2  (cytoplasm)
   Genes: KPHS_19680 and KPHS_19720
   MetaNetX MNXR47572

10. 12-methyl-3-oxo-tridecanoyl-ACPNADP+ oxidoreductase, EC 1.1.1.100
   12-methyl-3-oxo-tridecanoyl-ACP + H+ + NADPH <=> 12-methyl-3-hydroxy-tridecanoyl-ACP + NADP+  (cytoplasm)
   Genes: KPHS_26350 or KPHS_19700 or KPHS_09900 or KPHS_14260 or KPHS_16560
   MetaNetX MNXR27700

11. Fatty-acyl-ACP synthase (n-C14:0ACP), reversed
   acyl carrier protein + CO2 + H2O + Myristoyl-ACP (n-C14:0ACP) + 2 NADP+ => Dodecanoyl-ACP (n-C12:0ACP) + 3 H+ + Malonyl-[acyl-carrier protein] + 2 NADPH  (cytoplasm)
   MetaNetX MNXR55397

12. 3-oxoacyl-[acyl-carrier-protein] synthase (n-C14:0), EC 2.3.1.41
   Dodecanoyl-ACP (n-C12:0ACP) + H+ + Malonyl-[acyl-carrier protein] => 3-Oxotetradecanoyl-[acyl-carrier protein] + acyl carrier protein + CO2  (cytoplasm)
   Genes: (KPHS_19720 and KPHS_19680) or KPHS_37820
   MetaNetX MNXR81382

13. 3-oxoacyl-[acyl-carrier-protein] reductase (n-C14:0), EC 1.1.1.100
   3-Oxotetradecanoyl-[acyl-carrier protein] + H+ + NADPH <=> (R)-3-Hydroxytetradecanoyl-[acyl-carrier protein] + NADP+  (cytoplasm)
   Genes: KPHS_19700 or KPHS_26350 or KPHS_09900 or KPHS_14260 or KPHS_16560
   MetaNetX MNXR68185

14. 3-hydroxyacyl-[acyl-carrier-protein] dehydratase (n-C14:0), EC 4.2.1.59
   (R)-3-Hydroxytetradecanoyl-[acyl-carrier protein] => H2O + trans-Tetradec-2-enoyl-[acyl-carrier protein]  (cytoplasm)
   MetaNetX MNXR68170

15. enoyl-[acyl-carrier-protein] reductase (NADH) (n-C14:0), EC 1.3.1.9
   H+ + NADH + trans-Tetradec-2-enoyl-[acyl-carrier protein] => Myristoyl-ACP (n-C14:0ACP) + NAD+  (cytoplasm)
   Genes: KPHS_21940
   MetaNetX MNXR68773

16. 3-oxoacyl-[acyl-carrier-protein] synthase (n-C16:0), EC 2.3.1.41
   H+ + Malonyl-[acyl-carrier protein] + Myristoyl-ACP (n-C14:0ACP) => 3-Oxohexadecanoyl-[acyl-carrier protein] + acyl carrier protein + CO2  (cytoplasm)
   Genes: (KPHS_19720 and KPHS_19680) or KPHS_37820
   MetaNetX MNXR81383

17. 3-oxoacyl-[acyl-carrier-protein] reductase (n-C16:0), EC 1.1.1.100
   3-Oxohexadecanoyl-[acyl-carrier protein] + H+ + NADPH <=> R-3-hydroxypalmitoyl-[acyl-carrier protein] + NADP+  (cytoplasm)
   Genes: KPHS_16560 or KPHS_09900 or KPHS_14260 or KPHS_19700 or KPHS_26350
   MetaNetX MNXR68186

18. 3-oxoacyl-[acyl-carrier-protein] synthase (n-C10:0), EC 2.3.1.41
   H+ + Malonyl-[acyl-carrier protein] + Octanoyl-ACP (n-C8:0ACP) => 3-Oxodecanoyl-[acyl-carrier protein] + acyl carrier protein + CO2  (cytoplasm)
   Genes: (KPHS_19680 and KPHS_19720) or KPHS_37820
   MetaNetX MNXR81380

19. 3-oxoacyl-[acyl-carrier-protein] reductase (n-C10:0), EC 1.1.1.100
   3-Oxodecanoyl-[acyl-carrier protein] + H+ + NADPH <=> (R)-3-Hydroxydecanoyl-[acyl-carrier protein] + NADP+  (cytoplasm)
   Genes: KPHS_26350 or KPHS_19700 or KPHS_14260 or KPHS_09900 or KPHS_16560
   MetaNetX MNXR68183

20. 3-hydroxyacyl-[acyl-carrier-protein] dehydratase (n-C10:0), EC 4.2.1.59
   (R)-3-Hydroxydecanoyl-[acyl-carrier protein] => H2O + trans-Dec-2-enoyl-[acyl-carrier protein]  (cytoplasm)
   MetaNetX MNXR68167

21. enoyl-[acyl-carrier-protein] reductase (NADH) (n-C10:0), EC 1.3.1.9
   H+ + NADH + trans-Dec-2-enoyl-[acyl-carrier protein] => Decanoyl-ACP (n-C10:0ACP) + NAD+  (cytoplasm)
   Genes: KPHS_21940
   MetaNetX MNXR68768

22. 3-oxoacyl-[acyl-carrier-protein] synthase (n-C12:0), EC 2.3.1.41
   Decanoyl-ACP (n-C10:0ACP) + H+ + Malonyl-[acyl-carrier protein] => 3-Oxododecanoyl-[acyl-carrier protein] + acyl carrier protein + CO2  (cytoplasm)
   Genes: (KPHS_19680 and KPHS_19720) or KPHS_37820
   MetaNetX MNXR81381

23. 3-oxoacyl-[acyl-carrier-protein] reductase (n-C12:0), EC 1.1.1.100
   3-Oxododecanoyl-[acyl-carrier protein] + H+ + NADPH <=> (R)-3-Hydroxydodecanoyl-[acyl-carrier protein] + NADP+  (cytoplasm)
   Genes: KPHS_19700 or KPHS_26350 or KPHS_16560 or KPHS_14260 or KPHS_09900
   MetaNetX MNXR68184

24. 3-hydroxyacyl-[acyl-carrier-protein] dehydratase (n-C12:0), EC 4.2.1.59
   (R)-3-Hydroxydodecanoyl-[acyl-carrier protein] => H2O + trans-Dodec-2-enoyl-[acyl-carrier protein]  (cytoplasm)
   MetaNetX MNXR68168

25. enoyl-[acyl-carrier-protein] reductase (NADH) (n-C12:0), EC 1.3.1.9
   H+ + NADH + trans-Dodec-2-enoyl-[acyl-carrier protein] => Dodecanoyl-ACP (n-C12:0ACP) + NAD+  (cytoplasm)
   Genes: KPHS_21940
   MetaNetX MNXR68770

26. 10-methyl-dodecanoyl-ACPmalonyl-[acyl-carrier-protein] C-acyltransferase (decarboxylating), EC 2.3.1.41
   10-methyl-dodecanoyl-ACP + H+ + Malonyl-[acyl-carrier protein] => 12-methyl-3-oxo-tetra-decanoyl-ACP + acyl carrier protein + CO2  (cytoplasm)
   Genes: KPHS_19720 and KPHS_19680
   MetaNetX MNXR47558

27. 12-methyl-3-oxo-tetra-decanoyl-ACPNADP+ oxidoreductase, EC 1.1.1.100
   12-methyl-3-oxo-tetra-decanoyl-ACP + H+ + NADPH <=> 12-methyl-3-hydroxy-tetra-decanoyl-ACP + NADP+  (cytoplasm)
   Genes: KPHS_16560 or KPHS_14260 or KPHS_09900 or KPHS_19700 or KPHS_26350
   MetaNetX MNXR27650

28. 12-methyl-3-hydroxy-tetra-decanoyl-ACP hydro-lyase, EC 4.2.1.59
   12-methyl-3-hydroxy-tetra-decanoyl-ACP => 12-methyl-trans-tetra-dec-2-enoyl-ACP + H2O  (cytoplasm)
   MetaNetX MNXR27651

29. 12-methyl-trans-tetra-dec-2-enoyl-ACPNAD+ oxidoreductase (A-specific), EC 1.3.1.9
   12-methyl-trans-tetra-dec-2-enoyl-ACP + H+ + NADH => 12-methyl-tetra-decanoyl-ACP + NAD+  (cytoplasm)
   Genes: KPHS_21940
   MetaNetX MNXR27711

30. 12-methyl-tetra-decanoyl-ACPmalonyl-[acyl-carrier-protein] C-acyltransferase (decarboxylating), EC 2.3.1.41
   12-methyl-tetra-decanoyl-ACP + H+ + Malonyl-[acyl-carrier protein] => 14-methyl-3-oxo-hexa-decanoyl-ACP + acyl carrier protein + CO2  (cytoplasm)
   Genes: KPHS_19680 and KPHS_19720
   MetaNetX MNXR47559

31. 14-methyl-3-oxo-hexa-decanoyl-ACPNADP+ oxidoreductase, EC 1.1.1.100
   14-methyl-3-oxo-hexa-decanoyl-ACP + H+ + NADPH <=> 14-methyl-3-hydroxy-hexa-decanoyl-ACP + NADP+  (cytoplasm)
   Genes: KPHS_19700 or KPHS_26350 or KPHS_14260 or KPHS_09900 or KPHS_16560
   MetaNetX MNXR27654

32. 14-methyl-3-hydroxy-hexa-decanoyl-ACP hydro-lyase, EC 4.2.1.59
   14-methyl-3-hydroxy-hexa-decanoyl-ACP => 14-methyl-trans-hexa-dec-2-enoyl-ACP + H2O  (cytoplasm)
   MetaNetX MNXR27655

33. 14-methyl-trans-hexa-dec-2-enoyl-ACPNAD+ oxidoreductase (A-specific), EC 1.3.1.9
   14-methyl-trans-hexa-dec-2-enoyl-ACP + H+ + NADH => 14-methyl-hexa-decanoyl-ACP + NAD+  (cytoplasm)
   Genes: KPHS_21940
   MetaNetX MNXR27712

34. 11-methyl-dodecanoyl-ACPmalonyl-[acyl-carrier-protein] C-acyltransferase (decarboxylating), EC 2.3.1.41
   11-methyl-dodecanoyl-ACP + H+ + Malonyl-[acyl-carrier protein] => 13-methyl-3-oxo-tetra-decanoyl-ACP + acyl carrier protein + CO2  (cytoplasm)
   Genes: KPHS_19720 and KPHS_19680
   MetaNetX MNXR47565

35. 13-methyl-3-oxo-tetra-decanoyl-ACPNADP+ oxidoreductase, EC 1.1.1.100
   13-methyl-3-oxo-tetra-decanoyl-ACP + H+ + NADPH <=> 13-methyl-3-hydroxy-tetra-decanoyl-ACP + NADP+  (cytoplasm)
   Genes: KPHS_19700 or KPHS_26350 or KPHS_09900 or KPHS_14260 or KPHS_16560
   MetaNetX MNXR27675

36. 13-methyl-3-hydroxy-tetra-decanoyl-ACP hydro-lyase, EC 4.2.1.59
   13-methyl-3-hydroxy-tetra-decanoyl-ACP => 13-methyl-trans-tetra-dec-2-enoyl-ACP + H2O  (cytoplasm)
   MetaNetX MNXR27676

37. 13-methyl-trans-tetra-dec-2-enoyl-ACPNAD+ oxidoreductase (A-specific), EC 1.3.1.9
   13-methyl-trans-tetra-dec-2-enoyl-ACP + H+ + NADH => 13-methyl-tetra-decanoyl-ACP + NAD+  (cytoplasm)
   Genes: KPHS_21940
   MetaNetX MNXR27717

38. 13-methyl-tetra-decanoyl-ACPmalonyl-[acyl-carrier-protein] C-acyltransferase (decarboxylating), EC 2.3.1.41
   13-methyl-tetra-decanoyl-ACP + H+ + Malonyl-[acyl-carrier protein] => 15-methyl-3-oxo-hexa-decanoyl-ACP + acyl carrier protein + CO2  (cytoplasm)
   Genes: KPHS_19680 and KPHS_19720
   MetaNetX MNXR47566

39. 15-methyl-3-oxo-hexa-decanoyl-ACPNADP+ oxidoreductase, EC 1.1.1.100
   15-methyl-3-oxo-hexa-decanoyl-ACP + H+ + NADPH <=> 15-methyl-3-hydroxy-hexa-decanoyl-ACP + NADP+  (cytoplasm)
   Genes: KPHS_16560 or KPHS_09900 or KPHS_14260 or KPHS_19700 or KPHS_26350
   MetaNetX MNXR27679

40. 15-methyl-3-hydroxy-hexa-decanoyl-ACP hydro-lyase, EC 4.2.1.59
   15-methyl-3-hydroxy-hexa-decanoyl-ACP => 15-methyl-trans-hexa-dec-2-enoyl-ACP + H2O  (cytoplasm)
   MetaNetX MNXR27680

41. 15-methyl-trans-hexa-dec-2-enoyl-ACPNAD+ oxidoreductase (A-specific), EC 1.3.1.9
   15-methyl-trans-hexa-dec-2-enoyl-ACP + H+ + NADH => 15-methyl-hexa-decanoyl-ACP + NAD+  (cytoplasm)
   Genes: KPHS_21940
   MetaNetX MNXR27718

42. 12-methyl-tridecanoyl-ACPmalonyl-[acyl-carrier-protein] C-acyltransferase (decarboxylating), EC 2.3.1.41
   12-methyl-tridecanoyl-ACP + H+ + Malonyl-[acyl-carrier protein] => 14-methyl-3-oxo-pentadecanoyl-ACP + acyl carrier protein + CO2  (cytoplasm)
   Genes: KPHS_19720 and KPHS_19680
   MetaNetX MNXR47573

43. 14-methyl-3-oxo-pentadecanoyl-ACPNADP+ oxidoreductase, EC 1.1.1.100
   14-methyl-3-oxo-pentadecanoyl-ACP + H+ + NADPH <=> 14-methyl-3-hydroxy-pentadecanoyl-ACP + NADP+  (cytoplasm)
   Genes: KPHS_26350 or KPHS_19700 or KPHS_09900 or KPHS_14260 or KPHS_16560
   MetaNetX MNXR27704

44. 3-oxoacyl-[acyl-carrier-protein] synthase (n-C18:0), EC 2.3.1.41
   H+ + Malonyl-[acyl-carrier protein] + Palmitoyl-ACP (n-C16:0ACP) => 3-Oxooctadecanoyl-[acyl-carrier protein] + acyl carrier protein + CO2  (cytoplasm)
   Genes: KPHS_19680 and KPHS_19720
   MetaNetX MNXR79893

45. 3-oxoacyl-[acyl-carrier-protein] reductase (n-C18:0), EC 1.1.1.100
   3-Oxooctadecanoyl-[acyl-carrier protein] + H+ + NADPH <=> (R)-3-Hydroxyoctadecanoyl-[acyl-carrier protein] + NADP+  (cytoplasm)
   Genes: KPHS_26350 or KPHS_19700 or KPHS_16560 or KPHS_09900 or KPHS_14260
   MetaNetX MNXR27735

46. 3-hydroxyacyl-[acyl-carrier-protein] dehydratase (n-C18:0), EC 4.2.1.59
   (R)-3-Hydroxyoctadecanoyl-[acyl-carrier protein] => H2O + trans-octadec-2-enoyl-[acyl-carrier protein]  (cytoplasm)
   MetaNetX MNXR27736

47. enoyl-[acyl-carrier-protein] reductase (NADH) (n-C18:0), EC 1.3.1.9
   H+ + NADH + trans-octadec-2-enoyl-[acyl-carrier protein] => NAD+ + Octadecanoyl-ACP (n-C18:0ACP)  (cytoplasm)
   Genes: KPHS_21940
   MetaNetX MNXR27738

48. 2-methylpropionyl-ACPmalonyl-[acyl-carrier-protein] C-acyltransferase (decarboxylating), EC 2.3.1.41
   2-methylpropionyl-ACP,isobutyryl-ACP + H+ + Malonyl-[acyl-carrier protein] => 4-methyl-3-oxo-pentanoyl-ACP + acyl carrier protein + CO2  (cytoplasm)
   Genes: KPHS_19720 and KPHS_19680
   MetaNetX MNXR47568

49. 4-methyl-3-oxo-pentanoyl-ACPNADP+ oxidoreductase, EC 1.1.1.100
   4-methyl-3-oxo-pentanoyl-ACP + H+ + NADPH <=> 4-methyl-3-hydroxy-pentanoyl-ACP + NADP+  (cytoplasm)
   Genes: KPHS_14260 or KPHS_09900 or KPHS_16560 or KPHS_26350 or KPHS_19700
   MetaNetX MNXR27684

50. 3-methylbutanoyl-ACPmalonyl-[acyl-carrier-protein] C-acyltransferase (decarboxylating), EC 2.3.1.41
   3-methylbutanoyl-ACP,isovaleryl-ACP + H+ + Malonyl-[acyl-carrier protein] => 5-methyl-3-oxo-hexanoyl-ACP + acyl carrier protein + CO2  (cytoplasm)
   Genes: KPHS_19680 and KPHS_19720
   MetaNetX MNXR47561

51. 5-methyl-3-oxo-hexanoyl-ACPNADP+ oxidoreductase, EC 1.1.1.100
   5-methyl-3-oxo-hexanoyl-ACP + H+ + NADPH <=> 5-methyl-3-hydroxy-hexanoyl-ACP + NADP+  (cytoplasm)
   Genes: KPHS_16560 or KPHS_09900 or KPHS_14260 or KPHS_26350 or KPHS_19700
   MetaNetX MNXR27659

52. 5-methyl-3-hydroxy-hexanoyl-ACP hydro-lyase, EC 4.2.1.59
   5-methyl-3-hydroxy-hexanoyl-ACP => 5-methyl-trans-hex-2-enoyl-ACP + H2O  (cytoplasm)
   MetaNetX MNXR27660

53. 5-methyl-trans-hex-2-enoyl-ACPNAD+ oxidoreductase (A-specific), EC 1.3.1.9
   5-methyl-trans-hex-2-enoyl-ACP + H+ + NADH => 5-methyl-hexanoyl-ACP + NAD+  (cytoplasm)
   Genes: KPHS_21940
   MetaNetX MNXR27713

54. 5-methyl-hexanoyl-ACPmalonyl-[acyl-carrier-protein] C-acyltransferase (decarboxylating), EC 2.3.1.41
   5-methyl-hexanoyl-ACP + H+ + Malonyl-[acyl-carrier protein] => 7-methyl-3-oxo-octanoyl-ACP + acyl carrier protein + CO2  (cytoplasm)
   Genes: KPHS_19680 and KPHS_19720
   MetaNetX MNXR47562

55. 7-methyl-3-oxo-octanoyl-ACPNADP+ oxidoreductase, EC 1.1.1.100
   7-methyl-3-oxo-octanoyl-ACP + H+ + NADPH <=> 7-methyl-3-hydroxy-octanoyl-ACP + NADP+  (cytoplasm)
   Genes: KPHS_09900 or KPHS_14260 or KPHS_16560 or KPHS_19700 or KPHS_26350
   MetaNetX MNXR27663

56. 7-methyl-3-hydroxy-octanoyl-ACP hydro-lyase, EC 4.2.1.59
   7-methyl-3-hydroxy-octanoyl-ACP => 7-methyl-trans-oct-2-enoyl-ACP + H2O  (cytoplasm)
   MetaNetX MNXR27664

57. 7-methyl-trans-oct-2-enoyl-ACPNAD+ oxidoreductase (A-specific), EC 1.3.1.9
   7-methyl-trans-oct-2-enoyl-ACP + H+ + NADH => 7-methyl-octanoyl-ACP + NAD+  (cytoplasm)
   Genes: KPHS_21940
   MetaNetX MNXR27714

58. 7-methyl-octanoyl-ACPmalonyl-[acyl-carrier-protein] C-acyltransferase (decarboxylating), EC 2.3.1.41
   7-methyl-octanoyl-ACP + H+ + Malonyl-[acyl-carrier protein] => 9-methyl-3-oxo-decanoyl-ACP + acyl carrier protein + CO2  (cytoplasm)
   Genes: KPHS_19720 and KPHS_19680
   MetaNetX MNXR47563

59. 9-methyl-3-oxo-decanoyl-ACPNADP+ oxidoreductase, EC 1.1.1.100
   9-methyl-3-oxo-decanoyl-ACP + H+ + NADPH <=> 9-methyl-3-hydroxy-decanoyl-ACP + NADP+  (cytoplasm)
   Genes: KPHS_19700 or KPHS_26350 or KPHS_14260 or KPHS_09900 or KPHS_16560
   MetaNetX MNXR27667

60. 9-methyl-3-hydroxy-decanoyl-ACP hydro-lyase, EC 4.2.1.59
   9-methyl-3-hydroxy-decanoyl-ACP => 9-methyl-trans-dec-2-enoyl-ACP + H2O  (cytoplasm)
   MetaNetX MNXR27668

61. 9-methyl-trans-dec-2-enoyl-ACPNAD+ oxidoreductase (A-specific), EC 1.3.1.9
   9-methyl-trans-dec-2-enoyl-ACP + H+ + NADH => 9-methyl-decanoyl-ACP + NAD+  (cytoplasm)
   Genes: KPHS_21940
   MetaNetX MNXR27715

62. 9-methyl-decanoyl-ACPmalonyl-[acyl-carrier-protein] C-acyltransferase (decarboxylating), EC 2.3.1.41
   9-methyl-decanoyl-ACP + H+ + Malonyl-[acyl-carrier protein] => 11-methyl-3-oxo-dodecanoyl-ACP + acyl carrier protein + CO2  (cytoplasm)
   Genes: KPHS_19720 and KPHS_19680
   MetaNetX MNXR47564

63. 11-methyl-3-oxo-dodecanoyl-ACPNADP+ oxidoreductase, EC 1.1.1.100
   11-methyl-3-oxo-dodecanoyl-ACP + H+ + NADPH <=> 11-methyl-3-hydroxy-dodecanoyl-ACP + NADP+  (cytoplasm)
   Genes: KPHS_19700 or KPHS_26350 or KPHS_14260 or KPHS_09900 or KPHS_16560
   MetaNetX MNXR27671

64. 11-methyl-3-hydroxy-dodecanoyl-ACP hydro-lyase, EC 4.2.1.59
   11-methyl-3-hydroxy-dodecanoyl-ACP => 11-methyl-trans-dodec-2-enoyl-ACP + H2O  (cytoplasm)
   MetaNetX MNXR27672

65. 11-methyl-trans-dodec-2-enoyl-ACPNAD+ oxidoreductase (A-specific), EC 1.3.1.9
   11-methyl-trans-dodec-2-enoyl-ACP + H+ + NADH => 11-methyl-dodecanoyl-ACP + NAD+  (cytoplasm)
   Genes: KPHS_21940
   MetaNetX MNXR27716

66. 4-methyl-3-oxo-hexanoyl-ACPmalonyl-[acyl-carrier-protein] C-acyltransferase (decarboxylating), EC 2.3.1.41
   2-methylbutanoyl-ACP,2-methylbutyryl-ACP + H+ + Malonyl-[acyl-carrier protein] => 4-methyl-3-oxo-hexanoyl-ACP + acyl carrier protein + CO2  (cytoplasm)
   Genes: KPHS_19680 and KPHS_19720
   MetaNetX MNXR47554

67. 4-methyl-3-oxo-hexanoyl-ACPNADP+ oxidoreductase, EC 1.1.1.100
   4-methyl-3-oxo-hexanoyl-ACP + H+ + NADPH <=> 4-methyl-3-hydroxy-hexanoyl-ACP + NADP+  (cytoplasm)
   Genes: KPHS_16560 or KPHS_09900 or KPHS_14260 or KPHS_26350 or KPHS_19700
   MetaNetX MNXR27634

68. 4-methyl-3-hydroxy-hexanoyl-ACP hydro-lyase, EC 4.2.1.59
   4-methyl-3-hydroxy-hexanoyl-ACP => 4-methyl-trans-hex-2-enoyl-ACP + H2O  (cytoplasm)
   MetaNetX MNXR27635

69. 4-methyl-trans-hex-2-enoyl-ACPNAD+ oxidoreductase (A-specific), EC 1.3.1.9
   4-methyl-trans-hex-2-enoyl-ACP + H+ + NADH => 4-methyl-hexanoyl-ACP + NAD+  (cytoplasm)
   Genes: KPHS_21940
   MetaNetX MNXR27707

70. 4-methyl-hexanoyl-ACPmalonyl-[acyl-carrier-protein] C-acyltransferase (decarboxylating), EC 2.3.1.41
   4-methyl-hexanoyl-ACP + H+ + Malonyl-[acyl-carrier protein] => 6-methyl-3-oxo-octanoyl-ACP + acyl carrier protein + CO2  (cytoplasm)
   Genes: KPHS_19680 and KPHS_19720
   MetaNetX MNXR47555

71. 6-methyl-3-oxo-octanoyl-ACPNADP+ oxidoreductase, EC 1.1.1.100
   6-methyl-3-oxo-octanoyl-ACP + H+ + NADPH <=> 6-methyl-3-hydroxy-octanoyl-ACP + NADP+  (cytoplasm)
   Genes: KPHS_14260 or KPHS_09900 or KPHS_16560 or KPHS_19700 or KPHS_26350
   MetaNetX MNXR27638

72. 6-methyl-3-hydroxy-octanoyl-ACP hydro-lyase, EC 4.2.1.59
   6-methyl-3-hydroxy-octanoyl-ACP => 6-methyl-trans-oct-2-enoyl-ACP + H2O  (cytoplasm)
   MetaNetX MNXR27639

73. 6-methyl-trans-oct-2-enoyl-ACPNAD+ oxidoreductase (A-specific), EC 1.3.1.9
   6-methyl-trans-oct-2-enoyl-ACP + H+ + NADH => 6-methyl-octanoyl-ACP + NAD+  (cytoplasm)
   Genes: KPHS_21940
   MetaNetX MNXR27708

74. 6-methyl-octanoyl-ACPmalonyl-[acyl-carrier-protein] C-acyltransferase (decarboxylating), EC 2.3.1.41
   6-methyl-octanoyl-ACP + H+ + Malonyl-[acyl-carrier protein] => 8-methyl-3-oxo-decanoyl-ACP + acyl carrier protein + CO2  (cytoplasm)
   Genes: KPHS_19680 and KPHS_19720
   MetaNetX MNXR47556

75. 8-methyl-3-oxo-decanoyl-ACPNADP+ oxidoreductase, EC 1.1.1.100
   8-methyl-3-oxo-decanoyl-ACP + H+ + NADPH <=> 8-methyl-3-hydroxy-decanoyl-ACP + NADP+  (cytoplasm)
   Genes: KPHS_26350 or KPHS_19700 or KPHS_14260 or KPHS_09900 or KPHS_16560
   MetaNetX MNXR27642

76. 8-methyl-3-hydroxy-decanoyl-ACP hydro-lyase, EC 4.2.1.59
   8-methyl-3-hydroxy-decanoyl-ACP => 8-methyl-trans-dec-2-enoyl-ACP + H2O  (cytoplasm)
   MetaNetX MNXR27643

77. 8-methyl-trans-dec-2-enoyl-ACPNAD+ oxidoreductase (A-specific), EC 1.3.1.9
   8-methyl-trans-dec-2-enoyl-ACP + H+ + NADH => 8-methyl-decanoyl-ACP + NAD+  (cytoplasm)
   Genes: KPHS_21940
   MetaNetX MNXR27709

78. 8-methyl-decanoyl-ACPmalonyl-[acyl-carrier-protein] C-acyltransferase (decarboxylating), EC 2.3.1.41
   8-methyl-decanoyl-ACP + H+ + Malonyl-[acyl-carrier protein] => 10-methyl-3-oxo-dodecanoyl-ACP + acyl carrier protein + CO2  (cytoplasm)
   Genes: KPHS_19680 and KPHS_19720
   MetaNetX MNXR47557

79. 10-methyl-3-oxo-dodecanoyl-ACPNADP+ oxidoreductase, EC 1.1.1.100
   10-methyl-3-oxo-dodecanoyl-ACP + H+ + NADPH <=> 10-methyl-3-hydroxy-dodecanoyl-ACP + NADP+  (cytoplasm)
   Genes: KPHS_26350 or KPHS_19700 or KPHS_16560 or KPHS_14260 or KPHS_09900
   MetaNetX MNXR27646

80. 10-methyl-3-hydroxy-dodecanoyl-ACP hydro-lyase, EC 4.2.1.59
   10-methyl-3-hydroxy-dodecanoyl-ACP => 10-methyl-trans-dodec-2-enoyl-ACP + H2O  (cytoplasm)
   MetaNetX MNXR27647

81. 10-methyl-trans-dodec-2-enoyl-ACPNAD+ oxidoreductase (A-specific), EC 1.3.1.9
   10-methyl-trans-dodec-2-enoyl-ACP + H+ + NADH => 10-methyl-dodecanoyl-ACP + NAD+  (cytoplasm)
   Genes: KPHS_21940
   MetaNetX MNXR27710

82. 4-methyl-pentanoyl-ACPmalonyl-[acyl-carrier-protein] C-acyltransferase (decarboxylating), EC 2.3.1.41
   4-methyl-pentanoyl-ACP + H+ + Malonyl-[acyl-carrier protein] => 6-methyl-3-oxo-heptanoyl-ACP + acyl carrier protein + CO2  (cytoplasm)
   Genes: KPHS_19680 and KPHS_19720
   MetaNetX MNXR47569

83. 6-methyl-3-oxo-heptanoyl-ACPNADP+ oxidoreductase, EC 1.1.1.100
   6-methyl-3-oxo-heptanoyl-ACP + H+ + NADPH <=> 6-methyl-3-hydroxy-heptanoyl-ACP + NADP+  (cytoplasm)
   Genes: KPHS_16560 or KPHS_09900 or KPHS_14260 or KPHS_26350 or KPHS_19700
   MetaNetX MNXR27688

84. 3-oxoacyl-[acyl-carrier-protein] synthase (n-C6:0), EC 2.3.1.41
   Butyryl-ACP (n-C4:0ACP) + H+ + Malonyl-[acyl-carrier protein] => 3-Oxohexanoyl-[acyl-carrier protein] + acyl carrier protein + CO2  (cytoplasm)
   Genes: (KPHS_19680 and KPHS_19720) or KPHS_37820
   MetaNetX MNXR81385

85. 3-oxoacyl-[acyl-carrier-protein] reductase (n-C6:0), EC 1.1.1.100
   3-Oxohexanoyl-[acyl-carrier protein] + H+ + NADPH <=> (R)-3-Hydroxyhexanoyl-[acyl-carrier protein] + NADP+  (cytoplasm)
   Genes: KPHS_19700 or KPHS_26350 or KPHS_09900 or KPHS_14260 or KPHS_16560
   MetaNetX MNXR68190

86. 3-hydroxyacyl-[acyl-carrier-protein] dehydratase (n-C6:0), EC 4.2.1.59
   (R)-3-Hydroxyhexanoyl-[acyl-carrier protein] => H2O + trans-Hex-2-enoyl-[acyl-carrier protein]  (cytoplasm)
   MetaNetX MNXR68177

87. enoyl-[acyl-carrier-protein] reductase (NADH) (n-C6:0), EC 1.3.1.9
   H+ + NADH + trans-Hex-2-enoyl-[acyl-carrier protein] => Hexanoyl-ACP (n-C6:0ACP) + NAD+  (cytoplasm)
   Genes: KPHS_21940
   MetaNetX MNXR68780

88. 3-oxoacyl-[acyl-carrier-protein] synthase (n-C8:0), EC 2.3.1.41
   H+ + Hexanoyl-ACP (n-C6:0ACP) + Malonyl-[acyl-carrier protein] => 3-Oxooctanoyl-[acyl-carrier protein] + acyl carrier protein + CO2  (cytoplasm)
   Genes: (KPHS_19680 and KPHS_19720) or KPHS_37820
   MetaNetX MNXR81386

89. 3-oxoacyl-[acyl-carrier-protein] reductase (n-C8:0), EC 1.1.1.100
   3-Oxooctanoyl-[acyl-carrier protein] + H+ + NADPH <=> (R)-3-Hydroxyoctanoyl-[acyl-carrier protein] + NADP+  (cytoplasm)
   Genes: KPHS_26350 or KPHS_19700 or KPHS_09900 or KPHS_14260 or KPHS_16560
   MetaNetX MNXR68191

90. 3-hydroxyacyl-[acyl-carrier-protein] dehydratase (n-C8:0), EC 4.2.1.59
   (R)-3-Hydroxyoctanoyl-[acyl-carrier protein] => H2O + trans-Oct-2-enoyl-[acyl-carrier protein]  (cytoplasm)
   MetaNetX MNXR68178

91. enoyl-[acyl-carrier-protein] reductase (NADH) (n-C8:0), EC 1.3.1.9
   H+ + NADH + trans-Oct-2-enoyl-[acyl-carrier protein] => NAD+ + Octanoyl-ACP (n-C8:0ACP)  (cytoplasm)
   Genes: KPHS_21940
   MetaNetX MNXR68782

92. 6-methyl-heptanoyl-ACPmalonyl-[acyl-carrier-protein] C-acyltransferase (decarboxylating), EC 2.3.1.41
   6-methyl-heptanoyl-ACP + H+ + Malonyl-[acyl-carrier protein] => 8-methyl-3-oxo-nonanoyl-ACP + acyl carrier protein + CO2  (cytoplasm)
   Genes: KPHS_19680 and KPHS_19720
   MetaNetX MNXR47570

93. 8-methyl-3-oxo-nonanoyl-ACPNADP+ oxidoreductase, EC 1.1.1.100
   8-methyl-3-oxo-nonanoyl-ACP + H+ + NADPH <=> 8-methyl-3-hydroxy-nonanoyl-ACP + NADP+  (cytoplasm)
   Genes: KPHS_16560 or KPHS_09900 or KPHS_14260 or KPHS_26350 or KPHS_19700
   MetaNetX MNXR27692

94. 8-methyl-nonanoyl-ACPmalonyl-[acyl-carrier-protein] C-acyltransferase (decarboxylating), EC 2.3.1.41
   8-methyl-nonanoyl-ACP + H+ + Malonyl-[acyl-carrier protein] => 10-methyl-3-oxo-undecanoyl-ACP + acyl carrier protein + CO2  (cytoplasm)
   Genes: KPHS_19720 and KPHS_19680
   MetaNetX MNXR47571

95. 10-methyl-3-oxo-undecanoyl-ACPNADP+ oxidoreductase, EC 1.1.1.100
   10-methyl-3-oxo-undecanoyl-ACP + H+ + NADPH <=> 10-methyl-3-hydroxy-undecanoyl-ACP + NADP+  (cytoplasm)
   Genes: KPHS_16560 or KPHS_14260 or KPHS_09900 or KPHS_19700 or KPHS_26350
   MetaNetX MNXR27696

96. beta-ketoacyl-ACP synthase, EC 2.3.1.41
   Acetyl-ACP + H+ + Malonyl-[acyl-carrier protein] => acyl carrier protein + Acetoacetyl-ACP + CO2  (cytoplasm)
   Genes: (KPHS_19720 and KPHS_19680) or KPHS_37820
   MetaNetX MNXR83172

97. 3-oxoacyl-[acyl-carrier-protein] reductase (n-C4:0), EC 1.1.1.100
   Acetoacetyl-ACP + H+ + NADPH <=> (3R)-3-Hydroxyacyl-[acyl-carrier protein] + NADP+  (cytoplasm)
   Genes: KPHS_09900 or KPHS_14260 or KPHS_16560 or KPHS_19700 or KPHS_26350
   MetaNetX MNXR74285

98. 3-hydroxyacyl-[acyl-carrier-protein] dehydratase (n-C4:0), EC 4.2.1.59
   (3R)-3-Hydroxyacyl-[acyl-carrier protein] => But-2-enoyl-[acyl-carrier protein] + H2O  (cytoplasm)
   MetaNetX MNXR71008

99. enoyl-[acyl-carrier-protein] reductase (NADH) (n-C4:0), EC 1.3.1.9
   But-2-enoyl-[acyl-carrier protein] + H+ + NADH => Butyryl-ACP (n-C4:0ACP) + NAD+  (cytoplasm)
   Genes: KPHS_21940

100. 12-methyl-trans-tridec-2-enoyl-ACPNAD+ oxidoreductase (A-specific), EC 1.3.1.9
   12-methyl-trans-tridec-2-enoyl-ACP + H+ + NADH => 12-methyl-tridecanoyl-ACP + NAD+  (cytoplasm)
   Genes: KPHS_21940
   MetaNetX MNXR27723

101. 14-methyl-trans-pentadec-2-enoyl-ACPNAD+ oxidoreductase (A-specific), EC 1.3.1.9
   14-methyl-trans-pentadec-2-enoyl-ACP + H+ + NADH => 14-methyl-pentadecanoyl-ACP + NAD+  (cytoplasm)
   Genes: KPHS_21940
   MetaNetX MNXR27724

102. enoyl-[acyl-carrier-protein] reductase (NADH) (n-C16:0), EC 1.3.1.9
   H+ + NADH + trans-Hexadec-2-enoyl-[acyl-carrier protein] => NAD+ + Palmitoyl-ACP (n-C16:0ACP)  (cytoplasm)
   Genes: KPHS_21940
   MetaNetX MNXR74372

103. 4-methyl-trans-pent-2-enoyl-ACPNAD+ oxidoreductase (A-specific), EC 1.3.1.9
   4-methyl-trans-pent-2-enoyl-ACP + H+ + NADH => 4-methyl-pentanoyl-ACP + NAD+  (cytoplasm)
   Genes: KPHS_21940
   MetaNetX MNXR27719

104. 6-methyl-trans-hept-2-enoyl-ACPNAD+ oxidoreductase (A-specific), EC 1.3.1.9
   6-methyl-trans-hept-2-enoyl-ACP + H+ + NADH => 6-methyl-heptanoyl-ACP + NAD+  (cytoplasm)
   Genes: KPHS_21940
   MetaNetX MNXR27720

105. 8-methyl-trans-non-2-enoyl-ACPNAD+ oxidoreductase (A-specific), EC 1.3.1.9
   8-methyl-trans-non-2-enoyl-ACP + H+ + NADH => 8-methyl-nonanoyl-ACP + NAD+  (cytoplasm)
   Genes: KPHS_21940
   MetaNetX MNXR27721

106. 3-hydroxyacyl-CoA dehydratase (3-hydroxyisobutyryl-CoA), EC 4.2.1.17
   2-Methylprop-2-enoyl-CoA + H2O => (S)-3-Hydroxyisobutyryl-CoA  (cytoplasm)
   Genes: KPHS_37920 or KPHS_01860 or KPHS_23750
   MetaNetX MNXR32870

107. 2-Methylprop-2-enoyl-CoA (2-Methylbut-2-enoyl-CoA), EC 4.2.1.17
   2-methylcrotonoyl-CoA(4-) + H2O <=> (2S,3S)-3-hydroxy-2-methylbutanoyl-CoA(4-)  (cytoplasm)
   Genes: KPHS_23750 or KPHS_01860 or KPHS_37920
   MetaNetX MNXR1873

108. 3-hydroxyacyl-CoA dehydrogenase (2-Methylacetoacetyl-CoA), EC 1.1.1.35
   (2S,3S)-3-hydroxy-2-methylbutanoyl-CoA(4-) + NAD+ <=> 2-methylacetoacetyl-CoA(4-) + H+ + NADH  (cytoplasm)
   Genes: (unknown gene and (KPHS_30350 or KPHS_01860 or KPHS_37920)) or KPHS_01860 or KPHS_37920 or KPHS_30350
   MetaNetX MNXR2909

109. Fatty-Acid- Coenzyme A Ligase (Tetradecanoate), EC 6.2.1.3
   ATP + CoA + tetradecanoate (n-C14:0) => AMP + Diphosphate + Tetradecanoyl-CoA (n-C14:0CoA)  (cytoplasm)
   Genes: KPHS_33350 or KPHS_33350

110. acyl-CoA dehydrogenase (tetradecanoyl-CoA), EC 1.3.3.6, 1.3.8.7, 1.3.8.8
   FAD + Tetradecanoyl-CoA (n-C14:0CoA) <=> FADH2 + trans-Tetradec-2-enoyl-CoA  (cytoplasm)
   Genes: KPHS_11240 or KPHS_11260

111. 3-hydroxyacyl-CoA dehydratase (3-hydroxytetradecanoyl-CoA), EC 4.2.1.17
   (S)-3-Hydroxytetradecanoyl-CoA <=> H2O + trans-Tetradec-2-enoyl-CoA  (cytoplasm)
   Genes: KPHS_01860 or KPHS_37920 or KPHS_23750
   MetaNetX MNXR1870

112. C160 Fatty Acid Activation, EC 6.2.1.3
   ATP + CoA + Hexadecanoate (n-C16:0) => AMP + Palmitoyl-CoA (n-C16:0CoA) + Diphosphate  (cytoplasm)
   Genes: KPHS_33350 or KPHS_33350

113. acyl-CoA dehydrogenase (hexadecanoyl-CoA), EC 1.3.3.6, 1.3.8.7, 1.3.8.8
   FAD + Palmitoyl-CoA (n-C16:0CoA) <=> FADH2 + trans-Hexadec-2-enoyl-CoA  (cytoplasm)
   Genes: KPHS_11260 or KPHS_11240

114. 3-hydroxyacyl-CoA dehydratase (3-hydroxyhexadecanoyl-CoA), EC 4.2.1.17
   (S)-3-Hydroxyhexadecanoyl-CoA <=> H2O + trans-Hexadec-2-enoyl-CoA  (cytoplasm)
   Genes: KPHS_23750 or KPHS_37920 or KPHS_01860
   MetaNetX MNXR1871

115. Fatty-Acid- Coenzyme A Ligase (Hexadecenoate)
   ATP + CoA + Hexadecenoate (n-C16:1) <=> AMP + Hexadecenoyl-CoA (n-C16:1CoA) + Diphosphate  (cytoplasm)
   Genes: KPHS_33350 or KPHS_33350
   MetaNetX MNXR99156

116. C180 Fatty Acid Activation, EC 6.2.1.3
   ATP + CoA + octadecanoate (n-C18:0) => AMP + Diphosphate + Stearoyl-CoA (n-C18:0CoA)  (cytoplasm)
   Genes: KPHS_33350 or KPHS_33350

117. C181 Fatty Acid Activation, EC 6.2.1.3
   ATP + CoA + octadecenoate (n-C18:1) => AMP + Octadecenoyl-CoA (n-C18:1CoA) + Diphosphate  (cytoplasm)
   Genes: KPHS_33350 or KPHS_33350

118. fatty-acid--CoA ligase (ANTEISO15), EC 6.2.1.3
   ATP + CoA + Fatty acid (Anteiso-C15:0) <=> fa4coa,Anteiso-C15:0 CoA Anteisopentadecanoyl-CoA + AMP + Diphosphate  (cytoplasm)
   Genes: KPHS_33350 or KPHS_33350
   MetaNetX MNXR27602

119. fatty-acid--CoA ligase (ANTEISO17), EC 6.2.1.3
   ATP + CoA + Fatty acid (Anteiso-C17:0) <=> fa12coa,Anteiso-C17:0 CoA Anteisoheptadecanoyl-CoA + AMP + Diphosphate  (cytoplasm)
   Genes: KPHS_33350 or KPHS_33350
   MetaNetX MNXR27605

120. fatty-acid--CoA ligase (ISO14), EC 6.2.1.3
   ATP + CoA + Fatty acid (Iso-C14:0) <=> AMP + fa1coa,Iso-C14:0 CoA Isotetradecanoyl-CoA + Diphosphate  (cytoplasm)
   Genes: KPHS_33350 or KPHS_33350
   MetaNetX MNXR27601

121. fatty-acid--CoA ligase (ISO15), EC 6.2.1.3
   ATP + CoA + Fatty acid (Iso-C15:0) <=> AMP + fa3coa,Iso-C15:0 CoA Isopentadecanoyl-CoA + Diphosphate  (cytoplasm)
   Genes: KPHS_33350 or KPHS_33350
   MetaNetX MNXR27603

122. fatty-acid--CoA ligase (ISO16), EC 6.2.1.3
   ATP + CoA + Fatty acid (iso-C16:0) <=> AMP + fa6coa,Iso-C16:0 CoA Isohexadecanoyl-CoA + Diphosphate  (cytoplasm)
   Genes: KPHS_33350 or KPHS_33350
   MetaNetX MNXR27604

123. fatty-acid--CoA ligase (ISO17), EC 6.2.1.3
   ATP + CoA + Fatty acid (Iso-C17:0) <=> AMP + fa11coa, Iso-C17:0 CoA Isoheptadecanoyl-CoA + Diphosphate  (cytoplasm)
   Genes: KPHS_33350 or KPHS_33350
   MetaNetX MNXR27606

124. 3-hydroxyacyl-CoA dehydrogenase (acetoacetyl-CoA), EC 1.1.1.35
   Acetoacetyl-CoA + H+ + NADH <=> (S)-3-hydroxybutanoyl-CoA(4-) + NAD+  (cytoplasm)
   Genes: ((KPHS_30350 or KPHS_37920 or KPHS_01860) and unknown gene) or KPHS_30350 or KPHS_37920 or KPHS_01860
   MetaNetX MNXR2899

125. 3-hydroxyacyl-CoA dehydratase (3-hydroxybutanoyl-CoA), EC 4.2.1.17
   (S)-3-hydroxybutanoyl-CoA(4-) <=> crotonoyl-CoA(4-) + H2O  (cytoplasm)
   Genes: KPHS_23750 or KPHS_37920 or KPHS_01860
   MetaNetX MNXR1863

126. 3-hydroxyacyl-CoA dehydrogenase (3-oxohexanoyl-CoA), EC 1.1.1.35
   3-Oxohexanoyl-CoA + H+ + NADH <=> (S)-3-Hydroxyhexanoyl-CoA + NAD+  (cytoplasm)
   Genes: ((KPHS_30350 or KPHS_01860 or KPHS_37920) and unknown gene) or KPHS_30350 or KPHS_01860 or KPHS_37920
   MetaNetX MNXR2901

127. 3-hydroxyacyl-CoA dehydrogenase (3-oxooctanoyl-CoA), EC 1.1.1.35
   3-Oxooctanoyl-CoA + H+ + NADH <=> (S)-3-Hydroxyoctanoyl-CoA + NAD+  (cytoplasm)
   Genes: (unknown gene and (KPHS_01860 or KPHS_37920 or KPHS_30350)) or KPHS_30350 or KPHS_01860 or KPHS_37920
   MetaNetX MNXR2902

128. 3-hydroxyacyl-CoA dehydrogenase (3-oxodecanoyl-CoA), EC 1.1.1.35
   3-Oxodecanoyl-CoA + H+ + NADH <=> (S)-3-Hydroxydecanoyl-CoA + NAD+  (cytoplasm)
   Genes: (unknown gene and (KPHS_37920 or KPHS_01860 or KPHS_30350)) or KPHS_30350 or KPHS_01860 or KPHS_37920
   MetaNetX MNXR2903

129. 3-hydroxyacyl-CoA dehydrogenase (3-oxododecanoyl-CoA), EC 1.1.1.35
   3-Oxododecanoyl-CoA + H+ + NADH <=> (S)-3-Hydroxydodecanoyl-CoA + NAD+  (cytoplasm)
   Genes: (unknown gene and (KPHS_30350 or KPHS_37920 or KPHS_01860)) or KPHS_30350 or KPHS_37920 or KPHS_01860
   MetaNetX MNXR2904

130. 3-hydroxyacyl-CoA dehydrogenase (3-oxotetradecanoyl-CoA), EC 1.1.1.35
   3-Oxotetradecanoyl-CoA + H+ + NADH <=> (S)-3-Hydroxytetradecanoyl-CoA + NAD+  (cytoplasm)
   Genes: ((KPHS_01860 or KPHS_37920 or KPHS_30350) and unknown gene) or KPHS_30350 or KPHS_01860 or KPHS_37920
   MetaNetX MNXR2905

131. 3-hydroxyacyl-CoA dehydrogenase (3-oxohexadecanoyl-CoA), EC 1.1.1.35
   3-oxopalmitoyl-CoA(4-) + H+ + NADH <=> (S)-3-Hydroxyhexadecanoyl-CoA + NAD+  (cytoplasm)
   Genes: ((KPHS_01860 or KPHS_37920 or KPHS_30350) and unknown gene) or KPHS_30350 or KPHS_01860 or KPHS_37920
   MetaNetX MNXR2906

132. 3-hydroxyadipyl-CoA dehydrogenase (NADH), EC 1.1.1.35
   (3S)-3-Hydroxyadipyl-CoA + NAD+ => H+ + NADH + 3-Oxoadipyl-CoA  (cytoplasm)
   Genes: (unknown gene and (KPHS_30350 or KPHS_37920 or KPHS_01860)) or KPHS_30350 or KPHS_37920 or KPHS_01860
   MetaNetX MNXR60328

133. Palmitoyl Coenzyme A Hydrolase
   docosanoylcoa + H2O <=> CoA + Behenic acid + H+  (cytoplasm)
   Genes: KPHS_36550
   MetaNetX MNXR103463

134. Palmitoyl Coenzyme A Hydrolase, EC 3.1.2.2
   H2O + tetracosanoyl-CoA (n-C24:0CoA) <=> CoA + H+ + lignocerate  (cytoplasm)
   Genes: KPHS_36550

135. RE3237
   H2O + nervonyl coenzyme A <=> CoA + H+ + nervonate  (cytoplasm)
   Genes: KPHS_36550
   MetaNetX MNXR103843

136. RE3238
   11-cis-eicosenoyl-CoA + H2O <=> Eicosenoic acid + CoA + H+  (cytoplasm)
   Genes: KPHS_36550
   MetaNetX MNXR103844

137. RE3239
   cis-13-docosenoyl-CoA + H2O <=> CoA + docosenoic acid (C22:1) + H+  (cytoplasm)
   Genes: KPHS_36550
   MetaNetX MNXR103845

Genes: KPHS_26350, KPHS_19700, KPHS_14260, KPHS_09900, KPHS_16560, KPHS_19680, KPHS_19720, KPHS_37820, KPHS_11260, KPHS_11240, KPHS_21940, KPHS_23750, KPHS_37920, KPHS_01860, KPHS_33350, KPHS_30350, KPHS_36550

Subsystem: Fatty acid synthesis